One subsystem of 1950536.0 (lanl/friendlyNets), a genome-scale metabolic model of Bacteroidales bacterium UBA4070: 13 reactions and 11 genes.
The model file names no subsystems; reactions are grouped by the subsystem or pathway that their identifiers have in BiGG, VMH, KEGG or MetaCyc, so a group may be only a fragment of its pathway.

- Dihydrobiopterin + NADH + H+ <-> Tetrahydrobiopterin + NAD in the cytosol. 5,6,7,8-tetrahydrobiopterin:NAD+ oxidoreductase (EC 1.5.1.34, 1.6.99.7), encoded by MDA3823932.1.
- NADPH + H+ + Dihydrobiopterin <-> NADP + Tetrahydrobiopterin in the cytosol. 5,6,7,8-tetrahydrobiopterin:NADP+ oxidoreductase (EC 1.5.1.34), encoded by MDA3823932.1.
- L-Glutamine + Chorismate <-> ADC + L-Glutamate in the cytosol. chorismate:L-glutamine aminotransferase (EC 2.6.1.85), encoded by MDA3824210.1.
- H2O + GTP -> Formamidopyrimidine nucleoside triphosphate in the cytosol. GTP 8,9-hydrolase (EC 3.5.4.16), encoded by MDA3822970.1.
- Formamidopyrimidine nucleoside triphosphate + H2O <-> 2,5-Diaminopyrimidine nucleoside triphosphate + Formate + H+ in the cytosol. formamidopyrimidine nucleoside triphosphate amidohydrolase (EC 3.5.4.16), encoded by MDA3822970.1.
- 2,5-Diaminopyrimidine nucleoside triphosphate <-> 2,5-Diamino-6-(5'-triphosphoryl-3',4'-trihydroxy-2'-oxopentyl)- amino-4-oxopyrimidine in the cytosol. 2,5-Diaminopyrimidine nucleoside triphosphate mutase (EC 3.5.4.16), encoded by MDA3822970.1 or MDA3822086.1.
- 2,5-Diamino-6-(5'-triphosphoryl-3',4'-trihydroxy-2'-oxopentyl)- amino-4-oxopyrimidine -> 7,8-Dihydroneopterin 3'-triphosphate + H2O in the cytosol. 2-Amino-4-hydroxy-6-(erythro-1,2,3-trihydroxypropyl) dihydropteridine triphosphate hydrolase (EC 3.5.4.16), encoded by MDA3822970.1 or MDA3823194.1.
- 7,8-Dihydroneopterin 3'-triphosphate <-> 6-Pyruvoyltetrahydropterin + Triphosphate in the cytosol. 2-amino-4-hydroxy-6-(erythro-1,2,3-trihydroxypropyl) dihydropteridine triphosphate lyase (EC 4.2.3.12), encoded by MDA3822946.1.
- 3 H2O + 7,8-Dihydroneopterin 3'-triphosphate -> 3 Phosphate + 3 H+ + Dihydroneopterin in the cytosol. 2-Amino-4-hydroxy-6-(erythro-1,2,3-trihydroxypropyl) dihydropteridine triphosphate phosphohydrolase (alkaline optimum) (EC 3.1.3.1), encoded by MDA3821247.1 or MDA3823014.1.
- Dihydroneopterin <-> Glycolaldehyde + 6-hydroxymethyl dihydropterin in the cytosol. 2-amino-4-hydroxy-6-(D-erythro-1,2,3-trihydroxypropyl)-7,8-dihydropteridine glycolaldehyde-lyase (EC 4.1.2.25), encoded by MDA3821594.1.
- ATP + 6-hydroxymethyl dihydropterin -> AMP + H+ + 2-Amino-4-hydroxy-6-hydroxymethyl-7-8-dihydropteridinediphosphate in the cytosol. ATP:2-amino-4-hydroxy-6-hydroxymethyl-7,8-dihydropteridine 6'-pyrophosphotransferase (EC 2.7.6.3), encoded by MDA3822023.1.
- ABEE + 2-Amino-4-hydroxy-6-hydroxymethyl-7-8-dihydropteridinediphosphate -> PPi + H+ + Dihydropteroate in the cytosol. 2-amino-4-hydroxy-6-hydroxymethyl-7,8-dihydropteridine-diphosphate:4-aminobenzoate 2-amino-4-hydroxydihydropteridine-6-methenyltransferase (EC 2.5.1.15), encoded by MDA3822023.1 or MDA3822858.1.
- ABEE + 6-hydroxymethyl dihydropterin <-> H2O + Dihydropteroate in the cytosol. 2-amino-4-hydroxy-6-hydroxymethyl-7,8-dihydropteridine:4-aminobenzoate 2-amino-4-hydroxydihydropteridine-6-methenyltransferase (EC 2.5.1.15), encoded by MDA3822023.1 or MDA3822858.1.

Subsystem: Folate biosynthesis